One subsystem of 790 (emmaatlls/git_repository_emma), a genome-scale metabolic model of an organism or community that the file does not name: 9 reactions and 17 genes.
The model file names no subsystems; reactions are grouped by the subsystem or pathway that their identifiers have in BiGG, VMH, KEGG or MetaCyc, so a group may be only a fragment of its pathway.

1. Alanine racemase, EC 5.1.1.1
   L-Alanine <-> D-Alanine  (cytosol)
   Genes: COMOFD_05175 or COMOFD_05475
   Rhea 20249, 20250; KEGG R00401; MetaNetX MNXR95693

2. D-Amino acid dehydrogenase, EC 1.4.99.1
   D-Alanine + Flavin adenine dinucleotide oxidized + H2O -> Flavin adenine dinucleotide reduced + Ammonium + Pyruvate  (cytosol)
   Genes: COMOFD_05145 or COMOFD_05477
   MetaNetX MNXR97073

3. L-alanine transaminase, EC 2.6.1.2
   2-Oxoglutarate + L-Alanine <-> L-Glutamate + Pyruvate  (cytosol)
   Genes: COMOFD_03818 or COMOFD_04242 or COMOFD_04652
   Rhea 19453, 19454; KEGG R00258; MetaNetX MNXR95698

4. Aspartate transaminase, EC 2.6.1.1
   2-Oxoglutarate + L-Aspartate <-> L-Glutamate + Oxaloacetate  (cytosol)
   Genes: COMOFD_00350 or COMOFD_00886 or COMOFD_01418 or COMOFD_02270
   Rhea 21824, 21825; KEGG R00355; MetaNetX MNXR96079

5. L-asparaginase, EC 3.5.1.1, 3.5.1.38, 3.5.5.4
   L-Asparagine + H2O -> L-Aspartate + Ammonium  (periplasm)
   Genes: COMOFD_01484
   Rhea 21016, 21017; KEGG R00485; MetaNetX MNXR96056

6. L-asparaginase, EC 3.5.1.1, 3.5.1.38, 3.5.5.4
   L-Asparagine + H2O -> L-Aspartate + Ammonium  (cytosol)
   Genes: COMOFD_05544
   Rhea 21016, 21017; KEGG R00485; MetaNetX MNXR96056

7. Asparagine synthase (glutamine-hydrolysing), EC 6.3.5.4
   L-Aspartate + ATP + L-Glutamine + H2O -> AMP + L-Asparagine + L-Glutamate + H+ + Diphosphate  (cytosol)
   Genes: COMOFD_03982 or COMOFD_04016
   Rhea 12228, 12229; KEGG R00578; MetaNetX MNXR96059

8. L-aspartate oxidase, EC 1.4.3.16, 1.4.3.2
   L-Aspartate + H2O + O2 -> Hydrogen peroxide + Ammonium + Oxaloacetate  (cytosol)
   Genes: COMOFD_00713
   Rhea 19025, 19026; KEGG R00357; MetaNetX MNXR96088

9. L-aspartase, EC 4.3.1.1
   L-Aspartate -> Fumarate + Ammonium  (cytosol)
   Genes: COMOFD_05542
   Rhea 16601, 16602; KEGG R00490; MetaNetX MNXR96099

Subsystem: Alanine and Aspartate Metabolism